Reactions with no subsystem in an organism or community that the file does not name (part 6 of 11)
Subsystem of ecModel_batch of yeastGEM (broke-why/cell_factory_design_tutorials), a genome-scale metabolic model of an organism or community that the file does not name. It holds 2912 reactions and 975 genes.

1223. NADH kinase mitochondrial (arm)
   ATP + NADH => pmet_r_0772  (mitochondrion)
   Genes: YEF1 or UTR1 or POS5

1224. nicotinamide-nucleotide adenylyltransferase (arm)
   ATP + H+ + NMN => pmet_r_0784  (nucleus)
   Genes: NMA2 or NMA1

1225. nucleoside triphosphatase (arm)
   GTP + H2O => pmet_r_0804  (cytoplasm)
   Genes: FUN12 or DNM1 or YND1

1226. nucleoside triphosphatase (No1)
   pmet_r_0804 + 3.1566e-05 prot_P39730 => GDP + H+ + phosphate  (cytoplasm)
   Genes: FUN12

1227. nucleoside triphosphatase (No2)
   pmet_r_0804 + 8.9606e-05 prot_P54861 => GDP + H+ + phosphate  (cytoplasm)
   Genes: DNM1

1228. nucleoside triphosphatase (No3)
   3.4336e-06 prot_P40009 + pmet_r_0804 => GDP + H+ + phosphate  (cytoplasm)
   Genes: YND1

1229. ribonucleotide reductase (arm)
   ADP + TRX1 => pmet_r_0975  (nucleus)
   Genes: RNR1 or RNR4 or RNR3 or RNR2

1230. ribonucleotide reductase (arm)
   CDP + TRX1 => pmet_r_0977  (nucleus)
   Genes: RNR1 or RNR4 or RNR3 or RNR2

1231. ribonucleotide reductase (arm)
   GDP + TRX1 => pmet_r_0979  (nucleus)
   Genes: RNR1 or RNR4 or RNR3 or RNR2

1232. serine palmitotransferase (arm)
   L-serine + palmitoyl-CoA => pmet_r_0993  (endoplasmic reticulum)
   Genes: (TSC3 and LCB2 and LCB1) or (LCB2 and LCB1)

1233. sphingoid base-phosphate phosphatase (phytosphingosine 1-phosphate) (arm)
   H2O + phytosphingosine 1-phosphate => pmet_r_1004  (endoplasmic reticulum)
   Genes: LCB3 or YSR3

1234. sphingoid base-phosphate phosphatase (sphinganine 1-phosphatase) (arm)
   H2O + sphinganine 1-phosphate => pmet_r_1005  (endoplasmic reticulum)
   Genes: LCB3 or YSR3

1235. sphingolipid long chain base kinase (phytosphingosine) (arm)
   ATP + phytosphingosine => pmet_r_1006  (endoplasmic reticulum)
   Genes: LCB5 or LCB4

1236. sphingolipid long chain base kinase (sphinganine) (arm)
   ATP + sphinganine => pmet_r_1007  (endoplasmic reticulum)
   Genes: LCB5 or LCB4

1237. succinate dehydrogenase (ubiquinone-6) (arm)
   succinate + ubiquinone-6 => pmet_r_1021  (mitochondrion)
   Genes: (SDH4 and YJL045W and SDH3 and SDH2) or (SDH4 and SDH3 and SDH1 and SDH2) or (SHH4 and YJL045W and SDH3 and SDH2)

1238. thioredoxin (arm)
   hydrogen peroxide + TRX1 => pmet_r_1037  (nucleus)
   Genes: (TRX2 and DOT5) or (DOT5 and TRX1)

1239. thioredoxin reductase (NADPH) (arm)
   H+ + NADPH + TRX1 disulphide => pmet_r_1039  (mitochondrion)
   Genes: (TRX3 and TRR2) or (TRX3 and GLR1)

1240. elongase II or III (3-oxoicosanoyl-CoA) (arm)
   malonyl-CoA + H+ + stearoyl-CoA => pmet_r_2157  (endoplasmic reticulum membrane)
   Genes: ELO2 or ELO3

1241. elongase II or III (3-oxodocosanoyl-CoA) (arm)
   malonyl-CoA + H+ + icosanoyl-CoA => pmet_r_2158  (endoplasmic reticulum membrane)
   Genes: ELO2 or ELO3

1242. fatty-acid--CoA ligase (tetradecanoate), ER membrane (arm)
   coenzyme A + ATP + myristate => pmet_r_2195  (endoplasmic reticulum membrane)
   Genes: FAA4 or FAA1

1243. fatty-acid--CoA ligase (hexadecanoate), ER membrane (arm)
   coenzyme A + ATP + palmitate => pmet_r_2196  (endoplasmic reticulum membrane)
   Genes: FAA4 or FAA1

1244. fatty-acid--CoA ligase (hexadecenoate), ER membrane (arm)
   coenzyme A + ATP + palmitoleate => pmet_r_2197  (endoplasmic reticulum membrane)
   Genes: FAA4 or FAA1

1245. fatty-acid--CoA ligase (octadecanoate), ER membrane (arm)
   coenzyme A + ATP + stearate => pmet_r_2198  (endoplasmic reticulum membrane)
   Genes: FAA4 or FAA1

1246. fatty-acid--CoA ligase (octadecenoate), ER membrane (arm)
   coenzyme A + ATP + oleate => pmet_r_2199  (endoplasmic reticulum membrane)
   Genes: FAA4 or FAA1

1247. fatty-acid--CoA ligase (tetradecanoate), lipid particle (arm)
   coenzyme A + ATP + myristate => pmet_r_2201  (lipid particle)
   Genes: FAA4 or FAA1

1248. fatty-acid--CoA ligase (hexadecanoate), lipid particle (arm)
   coenzyme A + ATP + palmitate => pmet_r_2202  (lipid particle)
   Genes: FAA4 or FAA1

1249. fatty-acid--CoA ligase (hexadecenoate), lipid particle (arm)
   coenzyme A + ATP + palmitoleate => pmet_r_2203  (lipid particle)
   Genes: FAA4 or FAA1

1250. fatty-acid--CoA ligase (octadecanoate), lipid particle (arm)
   coenzyme A + ATP + stearate => pmet_r_2204  (lipid particle)
   Genes: FAA4 or FAA1

1251. fatty-acid--CoA ligase (octadecenoate), lipid particle (arm)
   coenzyme A + ATP + oleate => pmet_r_2205  (lipid particle)
   Genes: FAA4 or FAA1

1252. glycerol-3-phosphate acyltransferase (16:0), ER membrane (arm)
   palmitoyl-CoA + glycerol 3-phosphate => pmet_r_2308  (endoplasmic reticulum membrane)
   Genes: SCT1 or GPT2

1253. glycerol-3-phosphate acyltransferase (16:1), ER membrane (arm)
   palmitoleoyl-CoA(4-) + glycerol 3-phosphate => pmet_r_2309  (endoplasmic reticulum membrane)
   Genes: SCT1 or GPT2

1254. dihydroxyacetone phosphate acyltransferase (16:0), ER membrane (arm)
   palmitoyl-CoA + dihydroxyacetone phosphate => pmet_r_2312  (endoplasmic reticulum membrane)
   Genes: SCT1 or GPT2

1255. dihydroxyacetone phosphate acyltransferase (16:1), ER membrane (arm)
   palmitoleoyl-CoA(4-) + dihydroxyacetone phosphate => pmet_r_2313  (endoplasmic reticulum membrane)
   Genes: SCT1 or GPT2

1256. 1-acyl-sn-glycerol-3-phosphate acyltransferase (1-16:0, 2-18:1), ER membrane (arm)
   oleoyl-CoA + 1-acyl-sn-glycerol 3-phosphate (16:0) => pmet_r_2333  (endoplasmic reticulum membrane)
   Genes: SLC1 or ALE1

1257. 1-acyl-sn-glycerol-3-phosphate acyltransferase (1-16:1, 2-18:1), ER membrane (arm)
   oleoyl-CoA + 1-acyl-sn-glycerol 3-phosphate (16:1) => pmet_r_2335  (endoplasmic reticulum membrane)
   Genes: SLC1 or ALE1

1258. 1-acyl-sn-glycerol-3-phosphate acyltransferase (1-18:0, 2-18:1), ER membrane (arm)
   oleoyl-CoA + 1-acyl-sn-glycerol 3-phosphate (18:0) => pmet_r_2337  (endoplasmic reticulum membrane)
   Genes: SLC1 or ALE1

1259. 1-acyl-sn-glycerol-3-phosphate acyltransferase (1-18:1, 2-18:1), ER membrane (arm)
   oleoyl-CoA + 1-acyl-sn-glycerol 3-phosphate (18:1) => pmet_r_2339  (endoplasmic reticulum membrane)
   Genes: SLC1 or ALE1

1260. 1-acyl-sn-glycerol-3-phosphate acyltransferase (1-16:0, 2-18:1), lipid particle (arm)
   oleoyl-CoA + 1-acyl-sn-glycerol 3-phosphate (16:0) => pmet_r_2340  (lipid particle)
   Genes: SLC1 or TGL4 or TGL5

1261. 1-acyl-sn-glycerol-3-phosphate acyltransferase (1-16:1, 2-18:1), lipid particle (arm)
   oleoyl-CoA + 1-acyl-sn-glycerol 3-phosphate (16:1) => pmet_r_2341  (lipid particle)
   Genes: SLC1 or TGL4 or TGL5

1262. 1-acyl-sn-glycerol-3-phosphate acyltransferase (1-18:0, 2-18:1), lipid particle (arm)
   oleoyl-CoA + 1-acyl-sn-glycerol 3-phosphate (18:0) => pmet_r_2342  (lipid particle)
   Genes: SLC1 or TGL4 or TGL5

1263. 1-acyl-sn-glycerol-3-phosphate acyltransferase (1-18:1, 2-18:1), lipid particle (arm)
   oleoyl-CoA + 1-acyl-sn-glycerol 3-phosphate (18:1) => pmet_r_2343  (lipid particle)
   Genes: SLC1 or TGL4 or TGL5

1264. diacylglycerol acyltransferase (1-16:0, 2-16:1, 3-16:0), ER membrane (arm)
   palmitoyl-CoA + diglyceride (1-16:0, 2-16:1) => pmet_r_2368  (endoplasmic reticulum membrane)
   Genes: ARE1 or ARE2 or DGA1

1265. diacylglycerol acyltransferase (1-16:0, 2-18:1, 3-16:0), ER membrane (arm)
   palmitoyl-CoA + diglyceride (1-16:0, 2-18:1) => pmet_r_2369  (endoplasmic reticulum membrane)
   Genes: ARE1 or ARE2 or DGA1

1266. diacylglycerol acyltransferase (1-16:1, 2-16:1, 3-16:0), ER membrane (arm)
   palmitoyl-CoA + diglyceride (1-16:1, 2-16:1) => pmet_r_2370  (endoplasmic reticulum membrane)
   Genes: ARE1 or ARE2 or DGA1

1267. diacylglycerol acyltransferase (1-16:1, 2-18:1, 3-16:0), ER membrane (arm)
   palmitoyl-CoA + diglyceride (1-16:1, 2-18:1) => pmet_r_2371  (endoplasmic reticulum membrane)
   Genes: ARE1 or ARE2 or DGA1

1268. diacylglycerol acyltransferase (1-18:0, 2-16:1, 3-16:0), ER membrane (arm)
   palmitoyl-CoA + diglyceride (1-18:0, 2-16:1) => pmet_r_2372  (endoplasmic reticulum membrane)
   Genes: ARE1 or ARE2 or DGA1

1269. diacylglycerol acyltransferase (1-18:0, 2-18:1, 3-16:0), ER membrane (arm)
   palmitoyl-CoA + diglyceride (1-18:0, 2-18:1) => pmet_r_2373  (endoplasmic reticulum membrane)
   Genes: ARE1 or ARE2 or DGA1

1270. diacylglycerol acyltransferase (1-18:1, 2-16:1, 3-16:0), ER membrane (arm)
   palmitoyl-CoA + diglyceride (1-18:1, 2-16:1) => pmet_r_2374  (endoplasmic reticulum membrane)
   Genes: ARE1 or ARE2 or DGA1

1271. diacylglycerol acyltransferase (1-18:1, 2-18:1, 3-16:0), ER membrane (arm)
   palmitoyl-CoA + diglyceride (1-18:1, 2-18:1) => pmet_r_2375  (endoplasmic reticulum membrane)
   Genes: ARE1 or ARE2 or DGA1

1272. diacylglycerol acyltransferase (1-16:0, 2-16:1, 3-16:1), ER membrane (arm)
   palmitoleoyl-CoA(4-) + diglyceride (1-16:0, 2-16:1) => pmet_r_2376  (endoplasmic reticulum membrane)
   Genes: ARE1 or ARE2 or DGA1

1273. diacylglycerol acyltransferase (1-16:0, 2-18:1, 3-16:1), ER membrane (arm)
   palmitoleoyl-CoA(4-) + diglyceride (1-16:0, 2-18:1) => pmet_r_2377  (endoplasmic reticulum membrane)
   Genes: ARE1 or ARE2 or DGA1

1274. diacylglycerol acyltransferase (1-16:1, 2-16:1, 3-16:1), ER membrane (arm)
   palmitoleoyl-CoA(4-) + diglyceride (1-16:1, 2-16:1) => pmet_r_2378  (endoplasmic reticulum membrane)
   Genes: ARE1 or ARE2 or DGA1

1275. diacylglycerol acyltransferase (1-16:1, 2-18:1, 3-16:1), ER membrane (arm)
   palmitoleoyl-CoA(4-) + diglyceride (1-16:1, 2-18:1) => pmet_r_2379  (endoplasmic reticulum membrane)
   Genes: ARE1 or ARE2 or DGA1

1276. diacylglycerol acyltransferase (1-18:0, 2-16:1, 3-16:1), ER membrane (arm)
   palmitoleoyl-CoA(4-) + diglyceride (1-18:0, 2-16:1) => pmet_r_2380  (endoplasmic reticulum membrane)
   Genes: ARE1 or ARE2 or DGA1

1277. diacylglycerol acyltransferase (1-18:0, 2-18:1, 3-16:1), ER membrane (arm)
   palmitoleoyl-CoA(4-) + diglyceride (1-18:0, 2-18:1) => pmet_r_2381  (endoplasmic reticulum membrane)
   Genes: ARE1 or ARE2 or DGA1

1278. diacylglycerol acyltransferase (1-18:1, 2-16:1, 3-16:1), ER membrane (arm)
   palmitoleoyl-CoA(4-) + diglyceride (1-18:1, 2-16:1) => pmet_r_2382  (endoplasmic reticulum membrane)
   Genes: ARE1 or ARE2 or DGA1

1279. diacylglycerol acyltransferase (1-18:1, 2-18:1, 3-16:1), ER membrane (arm)
   palmitoleoyl-CoA(4-) + diglyceride (1-18:1, 2-18:1) => pmet_r_2383  (endoplasmic reticulum membrane)
   Genes: ARE1 or ARE2 or DGA1

1280. diacylglycerol acyltransferase (1-16:0, 2-16:1, 3-18:0), ER membrane (arm)
   stearoyl-CoA + diglyceride (1-16:0, 2-16:1) => pmet_r_2384  (endoplasmic reticulum membrane)
   Genes: ARE1 or ARE2 or DGA1

1281. diacylglycerol acyltransferase (1-16:0, 2-18:1, 3-18:0), ER membrane (arm)
   stearoyl-CoA + diglyceride (1-16:0, 2-18:1) => pmet_r_2385  (endoplasmic reticulum membrane)
   Genes: ARE1 or ARE2 or DGA1

1282. diacylglycerol acyltransferase (1-16:1, 2-16:1, 3-18:0), ER membrane (arm)
   stearoyl-CoA + diglyceride (1-16:1, 2-16:1) => pmet_r_2386  (endoplasmic reticulum membrane)
   Genes: ARE1 or ARE2 or DGA1

1283. diacylglycerol acyltransferase (1-16:1, 2-18:1, 3-18:0), ER membrane (arm)
   stearoyl-CoA + diglyceride (1-16:1, 2-18:1) => pmet_r_2387  (endoplasmic reticulum membrane)
   Genes: ARE1 or ARE2 or DGA1

1284. diacylglycerol acyltransferase (1-18:0, 2-16:1, 3-18:0), ER membrane (arm)
   stearoyl-CoA + diglyceride (1-18:0, 2-16:1) => pmet_r_2388  (endoplasmic reticulum membrane)
   Genes: ARE1 or ARE2 or DGA1

1285. diacylglycerol acyltransferase (1-18:0, 2-18:1, 3-18:0), ER membrane (arm)
   stearoyl-CoA + diglyceride (1-18:0, 2-18:1) => pmet_r_2389  (endoplasmic reticulum membrane)
   Genes: ARE1 or ARE2 or DGA1

1286. diacylglycerol acyltransferase (1-18:1, 2-16:1, 3-18:0), ER membrane (arm)
   stearoyl-CoA + diglyceride (1-18:1, 2-16:1) => pmet_r_2390  (endoplasmic reticulum membrane)
   Genes: ARE1 or ARE2 or DGA1

1287. diacylglycerol acyltransferase (1-18:1, 2-18:1, 3-18:0), ER membrane (arm)
   stearoyl-CoA + diglyceride (1-18:1, 2-18:1) => pmet_r_2391  (endoplasmic reticulum membrane)
   Genes: ARE1 or ARE2 or DGA1

1288. diacylglycerol acyltransferase (1-16:0, 2-16:1, 3-18:1), ER membrane (arm)
   oleoyl-CoA + diglyceride (1-16:0, 2-16:1) => pmet_r_2392  (endoplasmic reticulum membrane)
   Genes: ARE1 or ARE2 or DGA1

1289. diacylglycerol acyltransferase (1-16:0, 2-18:1, 3-18:1), ER membrane (arm)
   oleoyl-CoA + diglyceride (1-16:0, 2-18:1) => pmet_r_2393  (endoplasmic reticulum membrane)
   Genes: ARE1 or ARE2 or DGA1

1290. diacylglycerol acyltransferase (1-16:1, 2-16:1, 3-18:1), ER membrane (arm)
   oleoyl-CoA + diglyceride (1-16:1, 2-16:1) => pmet_r_2394  (endoplasmic reticulum membrane)
   Genes: ARE1 or ARE2 or DGA1

1291. diacylglycerol acyltransferase (1-16:1, 2-18:1, 3-18:1), ER membrane (arm)
   oleoyl-CoA + diglyceride (1-16:1, 2-18:1) => pmet_r_2395  (endoplasmic reticulum membrane)
   Genes: ARE1 or ARE2 or DGA1

1292. diacylglycerol acyltransferase (1-18:0, 2-16:1, 3-18:1), ER membrane (arm)
   oleoyl-CoA + diglyceride (1-18:0, 2-16:1) => pmet_r_2396  (endoplasmic reticulum membrane)
   Genes: ARE1 or ARE2 or DGA1

1293. diacylglycerol acyltransferase (1-18:0, 2-18:1, 3-18:1), ER membrane (arm)
   oleoyl-CoA + diglyceride (1-18:0, 2-18:1) => pmet_r_2397  (endoplasmic reticulum membrane)
   Genes: ARE1 or ARE2 or DGA1

1294. diacylglycerol acyltransferase (1-18:1, 2-16:1, 3-18:1), ER membrane (arm)
   oleoyl-CoA + diglyceride (1-18:1, 2-16:1) => pmet_r_2398  (endoplasmic reticulum membrane)
   Genes: ARE1 or ARE2 or DGA1

1295. diacylglycerol acyltransferase (1-18:1, 2-18:1, 3-18:1), ER membrane (arm)
   oleoyl-CoA + diglyceride (1-18:1, 2-18:1) => pmet_r_2399  (endoplasmic reticulum membrane)
   Genes: ARE1 or ARE2 or DGA1

1296. PE methyltransferase (1-16:0, 2-16:1), ER membrane (arm)
   phosphatidylethanolamine (1-16:0, 2-16:1) + S-adenosyl-L-methionine => pmet_r_2488  (endoplasmic reticulum membrane)
   Genes: CHO2 or OPI3

1297. PE methyltransferase (1-16:1, 2-16:1), ER membrane (arm)
   S-adenosyl-L-methionine + phosphatidylethanolamine (1-16:1, 2-16:1) => pmet_r_2489  (endoplasmic reticulum membrane)
   Genes: CHO2 or OPI3

1298. PE methyltransferase (1-18:0, 2-16:1), ER membrane (arm)
   S-adenosyl-L-methionine + phosphatidylethanolamine (1-18:0, 2-16:1) => pmet_r_2490  (endoplasmic reticulum membrane)
   Genes: CHO2 or OPI3

1299. PE methyltransferase (1-18:1, 2-16:1), ER membrane (arm)
   S-adenosyl-L-methionine + phosphatidylethanolamine (1-18:1, 2-16:1) => pmet_r_2491  (endoplasmic reticulum membrane)
   Genes: CHO2 or OPI3

1300. PE methyltransferase (1-16:0, 2-18:1), ER membrane (arm)
   S-adenosyl-L-methionine + phosphatidylethanolamine (1-16:0, 2-18:1) => pmet_r_2492  (endoplasmic reticulum membrane)
   Genes: CHO2 or OPI3

1301. PE methyltransferase (1-16:1, 2-18:1), ER membrane (arm)
   S-adenosyl-L-methionine + phosphatidylethanolamine (1-16:1, 2-18:1) => pmet_r_2493  (endoplasmic reticulum membrane)
   Genes: CHO2 or OPI3

1302. PE methyltransferase (1-18:0, 2-18:1), ER membrane (arm)
   S-adenosyl-L-methionine + phosphatidylethanolamine (1-18:0, 2-18:1) => pmet_r_2494  (endoplasmic reticulum membrane)
   Genes: CHO2 or OPI3

1303. PE methyltransferase (1-18:1, 2-18:1), ER membrane (arm)
   S-adenosyl-L-methionine + phosphatidylethanolamine (1-18:1, 2-18:1) => pmet_r_2495  (endoplasmic reticulum membrane)
   Genes: CHO2 or OPI3

1304. cholinephosphotransferase (1-16:0, 2-16:1), ER membrane (arm)
   diglyceride (1-16:0, 2-16:1) + CDP-choline => pmet_r_2528  (endoplasmic reticulum membrane)
   Genes: EPT1 or CPT1

1305. cholinephosphotransferase (1-16:1, 2-16:1), ER membrane (arm)
   diglyceride (1-16:1, 2-16:1) + CDP-choline => pmet_r_2529  (endoplasmic reticulum membrane)
   Genes: EPT1 or CPT1

1306. cholinephosphotransferase (1-18:0, 2-16:1), ER membrane (arm)
   diglyceride (1-18:0, 2-16:1) + CDP-choline => pmet_r_2530  (endoplasmic reticulum membrane)
   Genes: EPT1 or CPT1

1307. cholinephosphotransferase (1-18:1, 2-16:1), ER membrane (arm)
   diglyceride (1-18:1, 2-16:1) + CDP-choline => pmet_r_2531  (endoplasmic reticulum membrane)
   Genes: EPT1 or CPT1

1308. cholinephosphotransferase (1-16:0, 2-18:1), ER membrane (arm)
   diglyceride (1-16:0, 2-18:1) + CDP-choline => pmet_r_2532  (endoplasmic reticulum membrane)
   Genes: EPT1 or CPT1

1309. cholinephosphotransferase (1-16:1, 2-18:1), ER membrane (arm)
   diglyceride (1-16:1, 2-18:1) + CDP-choline => pmet_r_2533  (endoplasmic reticulum membrane)
   Genes: EPT1 or CPT1

1310. cholinephosphotransferase (1-18:0, 2-18:1), ER membrane (arm)
   diglyceride (1-18:0, 2-18:1) + CDP-choline => pmet_r_2534  (endoplasmic reticulum membrane)
   Genes: EPT1 or CPT1

1311. cholinephosphotransferase (1-18:1, 2-18:1), ER membrane (arm)
   diglyceride (1-18:1, 2-18:1) + CDP-choline => pmet_r_2535  (endoplasmic reticulum membrane)
   Genes: EPT1 or CPT1

1312. phosphatidylinositol 4-kinase (1-16:0, 2-16:1), cell envelope (arm)
   ATP + 1-phosphatidyl-1D-myo-inositol (1-16:0, 2-16:1) => pmet_r_2820  (cell envelope)
   Genes: LSB6 or STT4

1313. phosphatidylinositol 4-kinase (1-16:1, 2-16:1), cell envelope (arm)
   ATP + 1-phosphatidyl-1D-myo-inositol (1-16:1, 2-16:1) => pmet_r_2821  (cell envelope)
   Genes: LSB6 or STT4

1314. phosphatidylinositol 4-kinase (1-18:0, 2-16:1), cell envelope (arm)
   ATP + 1-phosphatidyl-1D-myo-inositol (1-18:0, 2-16:1) => pmet_r_2822  (cell envelope)
   Genes: LSB6 or STT4

1315. phosphatidylinositol 4-kinase (1-18:1, 2-16:1), cell envelope (arm)
   ATP + 1-phosphatidyl-1D-myo-inositol (1-18:1, 2-16:1) => pmet_r_2823  (cell envelope)
   Genes: LSB6 or STT4

1316. phosphatidylinositol 4-kinase (1-16:0, 2-18:1), cell envelope (arm)
   ATP + 1-phosphatidyl-1D-myo-inositol (1-16:0, 2-18:1) => pmet_r_2824  (cell envelope)
   Genes: LSB6 or STT4

1317. phosphatidylinositol 4-kinase (1-16:1, 2-18:1), cell envelope (arm)
   ATP + 1-phosphatidyl-1D-myo-inositol (1-16:1, 2-18:1) => pmet_r_2825  (cell envelope)
   Genes: LSB6 or STT4

1318. phosphatidylinositol 4-kinase (1-18:0, 2-18:1), cell envelope (arm)
   ATP + 1-phosphatidyl-1D-myo-inositol (1-18:0, 2-18:1) => pmet_r_2826  (cell envelope)
   Genes: LSB6 or STT4

1319. phosphatidylinositol 4-kinase (1-18:1, 2-18:1), cell envelope (arm)
   ATP + 1-phosphatidyl-1D-myo-inositol (1-18:1, 2-18:1) => pmet_r_2827  (cell envelope)
   Genes: LSB6 or STT4

1320. PE phospholipase B (1-16:0, 2-16:1), cell envelope (arm)
   H2O + phosphatidylethanolamine (1-16:0, 2-16:1) => pmet_r_3046  (cell envelope)
   Genes: PLB2 or PLB1

1321. PE phospholipase B (1-16:1, 2-16:1), cell envelope (arm)
   H2O + phosphatidylethanolamine (1-16:1, 2-16:1) => pmet_r_3047  (cell envelope)
   Genes: PLB2 or PLB1

1322. PE phospholipase B (1-18:0, 2-16:1), cell envelope (arm)
   H2O + phosphatidylethanolamine (1-18:0, 2-16:1) => pmet_r_3048  (cell envelope)
   Genes: PLB2 or PLB1

1323. PE phospholipase B (1-18:1, 2-16:1), cell envelope (arm)
   H2O + phosphatidylethanolamine (1-18:1, 2-16:1) => pmet_r_3049  (cell envelope)
   Genes: PLB2 or PLB1

1324. PE phospholipase B (1-16:0, 2-18:1), cell envelope (arm)
   H2O + phosphatidylethanolamine (1-16:0, 2-18:1) => pmet_r_3050  (cell envelope)
   Genes: PLB2 or PLB1

1325. PE phospholipase B (1-16:1, 2-18:1), cell envelope (arm)
   H2O + phosphatidylethanolamine (1-16:1, 2-18:1) => pmet_r_3051  (cell envelope)
   Genes: PLB2 or PLB1

1326. PE phospholipase B (1-18:0, 2-18:1), cell envelope (arm)
   H2O + phosphatidylethanolamine (1-18:0, 2-18:1) => pmet_r_3052  (cell envelope)
   Genes: PLB2 or PLB1

1327. PE phospholipase B (1-18:1, 2-18:1), cell envelope (arm)
   H2O + phosphatidylethanolamine (1-18:1, 2-18:1) => pmet_r_3053  (cell envelope)
   Genes: PLB2 or PLB1

1328. LPE phospholipase B (16:0), cell envelope (arm)
   H2O + 1-acylglycerophosphoethanolamine (16:0) => pmet_r_3054  (cell envelope)
   Genes: PLB2 or PLB1

1329. LPE phospholipase B (16:1), cell envelope (arm)
   H2O + 1-acylglycerophosphoethanolamine (16:1) => pmet_r_3055  (cell envelope)
   Genes: PLB2 or PLB1

1330. LPE phospholipase B (18:0), cell envelope (arm)
   H2O + 1-acylglycerophosphoethanolamine (18:0) => pmet_r_3056  (cell envelope)
   Genes: PLB2 or PLB1

1331. LPE phospholipase B (18:1), cell envelope (arm)
   H2O + 1-acylglycerophosphoethanolamine (18:1) => pmet_r_3057  (cell envelope)
   Genes: PLB2 or PLB1

1332. PS phospholipase B (1-16:0, 2-16:1), cell envelope (arm)
   H2O + phosphatidyl-L-serine (1-16:0, 2-16:1) => pmet_r_3058  (cell envelope)
   Genes: PLB2 or PLB3

1333. PS phospholipase B (1-16:1, 2-16:1), cell envelope (arm)
   H2O + phosphatidyl-L-serine (1-16:1, 2-16:1) => pmet_r_3059  (cell envelope)
   Genes: PLB2 or PLB3

1334. PS phospholipase B (1-18:0, 2-16:1), cell envelope (arm)
   H2O + phosphatidyl-L-serine (1-18:0, 2-16:1) => pmet_r_3060  (cell envelope)
   Genes: PLB2 or PLB3

1335. PS phospholipase B (1-18:1, 2-16:1), cell envelope (arm)
   H2O + phosphatidyl-L-serine (1-18:1, 2-16:1) => pmet_r_3061  (cell envelope)
   Genes: PLB2 or PLB3

1336. PS phospholipase B (1-16:0, 2-18:1), cell envelope (arm)
   H2O + phosphatidyl-L-serine (1-16:0, 2-18:1) => pmet_r_3062  (cell envelope)
   Genes: PLB2 or PLB3

1337. PS phospholipase B (1-16:1, 2-18:1), cell envelope (arm)
   H2O + phosphatidyl-L-serine (1-16:1, 2-18:1) => pmet_r_3063  (cell envelope)
   Genes: PLB2 or PLB3

1338. PS phospholipase B (1-18:0, 2-18:1), cell envelope (arm)
   H2O + phosphatidyl-L-serine (1-18:0, 2-18:1) => pmet_r_3064  (cell envelope)
   Genes: PLB2 or PLB3

1339. PS phospholipase B (1-18:1, 2-18:1), cell envelope (arm)
   H2O + phosphatidyl-L-serine (1-18:1, 2-18:1) => pmet_r_3065  (cell envelope)
   Genes: PLB2 or PLB3

1340. LPS phospholipase B (16:0), cell envelope (arm)
   H2O + 1-acylglycerophosphoserine (16:0) => pmet_r_3066  (cell envelope)
   Genes: PLB2 or PLB3

1341. LPS phospholipase B (16:1), cell envelope (arm)
   H2O + 1-acylglycerophosphoserine (16:1) => pmet_r_3067  (cell envelope)
   Genes: PLB2 or PLB3

1342. LPS phospholipase B (18:0), cell envelope (arm)
   H2O + 1-acylglycerophosphoserine (18:0) => pmet_r_3068  (cell envelope)
   Genes: PLB2 or PLB3

1343. LPS phospholipase B (18:1), cell envelope (arm)
   H2O + 1-acylglycerophosphoserine (18:1) => pmet_r_3069  (cell envelope)
   Genes: PLB2 or PLB3

1344. PI 3-P phosphatase (1-16:0, 2-16:1), cell envelope (arm)
   H2O + 1-phosphatidyl-1D-myo-inositol 3-phosphate (1-16:0, 2-16:1) => pmet_r_3112  (cell envelope)
   Genes: INP52 or INP53

1345. PI 3-P phosphatase (1-16:1, 2-16:1), cell envelope (arm)
   H2O + 1-phosphatidyl-1D-myo-inositol 3-phosphate (1-16:1, 2-16:1) => pmet_r_3113  (cell envelope)
   Genes: INP52 or INP53

1346. PI 3-P phosphatase (1-18:0, 2-16:1), cell envelope (arm)
   H2O + 1-phosphatidyl-1D-myo-inositol 3-phosphate (1-18:0, 2-16:1) => pmet_r_3114  (cell envelope)
   Genes: INP52 or INP53

1347. PI 3-P phosphatase (1-18:1, 2-16:1), cell envelope (arm)
   H2O + 1-phosphatidyl-1D-myo-inositol 3-phosphate (1-18:1, 2-16:1) => pmet_r_3115  (cell envelope)
   Genes: INP52 or INP53

1348. PI 3-P phosphatase (1-16:0, 2-18:1), cell envelope (arm)
   H2O + 1-phosphatidyl-1D-myo-inositol 3-phosphate (1-16:0, 2-18:1) => pmet_r_3116  (cell envelope)
   Genes: INP52 or INP53

1349. PI 3-P phosphatase (1-16:1, 2-18:1), cell envelope (arm)
   H2O + 1-phosphatidyl-1D-myo-inositol 3-phosphate (1-16:1, 2-18:1) => pmet_r_3117  (cell envelope)
   Genes: INP52 or INP53

1350. PI 3-P phosphatase (1-18:0, 2-18:1), cell envelope (arm)
   H2O + 1-phosphatidyl-1D-myo-inositol 3-phosphate (1-18:0, 2-18:1) => pmet_r_3118  (cell envelope)
   Genes: INP52 or INP53

1351. PI 3-P phosphatase (1-18:1, 2-18:1), cell envelope (arm)
   H2O + 1-phosphatidyl-1D-myo-inositol 3-phosphate (1-18:1, 2-18:1) => pmet_r_3119  (cell envelope)
   Genes: INP52 or INP53

1352. PI 4-P phosphatase (1-16:0, 2-16:1), cell envelope (arm)
   1-phosphatidyl-1D-myo-inositol 4-phosphate (1-16:0, 2-16:1) + H2O => pmet_r_3144  (cell envelope)
   Genes: INP52 or INP53

1353. PI 4-P phosphatase (1-16:1, 2-16:1), cell envelope (arm)
   1-phosphatidyl-1D-myo-inositol 4-phosphate (1-16:1, 2-16:1) + H2O => pmet_r_3145  (cell envelope)
   Genes: INP52 or INP53

1354. PI 4-P phosphatase (1-18:0, 2-16:1), cell envelope (arm)
   1-phosphatidyl-1D-myo-inositol 4-phosphate (1-18:0, 2-16:1) + H2O => pmet_r_3146  (cell envelope)
   Genes: INP52 or INP53

1355. PI 4-P phosphatase (1-18:1, 2-16:1), cell envelope (arm)
   1-phosphatidyl-1D-myo-inositol 4-phosphate (1-18:1, 2-16:1) + H2O => pmet_r_3147  (cell envelope)
   Genes: INP52 or INP53

1356. PI 4-P phosphatase (1-16:0, 2-18:1), cell envelope (arm)
   1-phosphatidyl-1D-myo-inositol 4-phosphate (1-16:0, 2-18:1) + H2O => pmet_r_3148  (cell envelope)
   Genes: INP52 or INP53

1357. PI 4-P phosphatase (1-16:1, 2-18:1), cell envelope (arm)
   1-phosphatidyl-1D-myo-inositol 4-phosphate (1-16:1, 2-18:1) + H2O => pmet_r_3149  (cell envelope)
   Genes: INP52 or INP53

1358. PI 4-P phosphatase (1-18:0, 2-18:1), cell envelope (arm)
   1-phosphatidyl-1D-myo-inositol 4-phosphate (1-18:0, 2-18:1) + H2O => pmet_r_3150  (cell envelope)
   Genes: INP52 or INP53

1359. PI 4-P phosphatase (1-18:1, 2-18:1), cell envelope (arm)
   1-phosphatidyl-1D-myo-inositol 4-phosphate (1-18:1, 2-18:1) + H2O => pmet_r_3151  (cell envelope)
   Genes: INP52 or INP53

1360. PI 3,5-P2 phosphatase (1-16:0, 2-16:1), cell envelope (arm)
   H2O + 1-phosphatidyl-1D-myo-inositol 3,5-bisphosphate (1-16:0, 2-16:1) => pmet_r_3176  (cell envelope)
   Genes: INP52 or INP53

1361. PI 3,5-P2 phosphatase (1-16:1, 2-16:1), cell envelope (arm)
   H2O + 1-phosphatidyl-1D-myo-inositol 3,5-bisphosphate (1-16:1, 2-16:1) => pmet_r_3177  (cell envelope)
   Genes: INP52 or INP53

1362. PI 3,5-P2 phosphatase (1-18:0, 2-16:1), cell envelope (arm)
   H2O + 1-phosphatidyl-1D-myo-inositol 3,5-bisphosphate (1-18:0, 2-16:1) => pmet_r_3178  (cell envelope)
   Genes: INP52 or INP53

1363. PI 3,5-P2 phosphatase (1-18:1, 2-16:1), cell envelope (arm)
   H2O + 1-phosphatidyl-1D-myo-inositol 3,5-bisphosphate (1-18:1, 2-16:1) => pmet_r_3179  (cell envelope)
   Genes: INP52 or INP53

1364. PI 3,5-P2 phosphatase (1-16:0, 2-18:1), cell envelope (arm)
   H2O + 1-phosphatidyl-1D-myo-inositol 3,5-bisphosphate (1-16:0, 2-18:1) => pmet_r_3180  (cell envelope)
   Genes: INP52 or INP53

1365. PI 3,5-P2 phosphatase (1-16:1, 2-18:1), cell envelope (arm)
   H2O + 1-phosphatidyl-1D-myo-inositol 3,5-bisphosphate (1-16:1, 2-18:1) => pmet_r_3181  (cell envelope)
   Genes: INP52 or INP53

1366. PI 3,5-P2 phosphatase (1-18:0, 2-18:1), cell envelope (arm)
   H2O + 1-phosphatidyl-1D-myo-inositol 3,5-bisphosphate (1-18:0, 2-18:1) => pmet_r_3182  (cell envelope)
   Genes: INP52 or INP53

1367. PI 3,5-P2 phosphatase (1-18:1, 2-18:1), cell envelope (arm)
   H2O + 1-phosphatidyl-1D-myo-inositol 3,5-bisphosphate (1-18:1, 2-18:1) => pmet_r_3183  (cell envelope)
   Genes: INP52 or INP53

1368. PI 3,5-P2 phosphatase (1-16:0, 2-16:1), cytoplasm (arm)
   H2O + 1-phosphatidyl-1D-myo-inositol 3,5-bisphosphate (1-16:0, 2-16:1) => pmet_r_3184  (cytoplasm)
   Genes: INP52 or INP53

1369. PI 3,5-P2 phosphatase (1-16:0, 2-16:1), cytoplasm (No1)
   2.5253e-05 prot_P50942 + pmet_r_3184 => phosphate + 1-phosphatidyl-1D-myo-inositol 3-phosphate (1-16:0, 2-16:1)  (cytoplasm)
   Genes: INP52

1370. PI 3-P phosphatase (1-16:0, 2-16:1), cytoplasm (arm)
   H2O + 1-phosphatidyl-1D-myo-inositol 3-phosphate (1-16:0, 2-16:1) => pmet_r_3120  (cytoplasm)
   Genes: YMR1 or INP52 or INP53

1371. PI 3-P phosphatase (1-16:0, 2-16:1), cytoplasm (No1)
   pmet_r_3120 + 3.3347e-07 prot_P47147 => phosphate + 1-phosphatidyl-1D-myo-inositol (1-16:0, 2-16:1)  (cytoplasm)
   Genes: YMR1

1372. 1-phosphatidyl-1D-myo-inositol (1-16:0, 2-16:1) [cytoplasm] SLIME rxn
   1-phosphatidyl-1D-myo-inositol (1-16:0, 2-16:1) => 0.809028 1-phosphatidyl-1D-myo-inositol backbone + 0.256429 C16:0 chain + 0.254413 C16:1 chain  (cytoplasm)

1373. PI 3-P phosphatase (1-16:0, 2-16:1), cytoplasm (No2)
   2.5253e-05 prot_P50942 + pmet_r_3120 => phosphate + 1-phosphatidyl-1D-myo-inositol (1-16:0, 2-16:1)  (cytoplasm)
   Genes: INP52

1374. PI 3-P phosphatase (1-16:0, 2-16:1), cytoplasm (No3)
   2.5253e-05 prot_Q12271 + pmet_r_3120 => phosphate + 1-phosphatidyl-1D-myo-inositol (1-16:0, 2-16:1)  (cytoplasm)
   Genes: INP53

1375. PI 3,5-P2 phosphatase (1-16:0, 2-16:1), cytoplasm (No2)
   2.5253e-05 prot_Q12271 + pmet_r_3184 => phosphate + 1-phosphatidyl-1D-myo-inositol 3-phosphate (1-16:0, 2-16:1)  (cytoplasm)
   Genes: INP53

1376. PI 3,5-P2 phosphatase (1-16:1, 2-16:1), cytoplasm (arm)
   H2O + 1-phosphatidyl-1D-myo-inositol 3,5-bisphosphate (1-16:1, 2-16:1) => pmet_r_3185  (cytoplasm)
   Genes: INP52 or INP53

1377. PI 3,5-P2 phosphatase (1-16:1, 2-16:1), cytoplasm (No1)
   2.5253e-05 prot_P50942 + pmet_r_3185 => phosphate + 1-phosphatidyl-1D-myo-inositol 3-phosphate (1-16:1, 2-16:1)  (cytoplasm)
   Genes: INP52

1378. PI 3-P phosphatase (1-16:1, 2-16:1), cytoplasm (arm)
   H2O + 1-phosphatidyl-1D-myo-inositol 3-phosphate (1-16:1, 2-16:1) => pmet_r_3121  (cytoplasm)
   Genes: YMR1 or INP52 or INP53

1379. PI 3-P phosphatase (1-16:1, 2-16:1), cytoplasm (No1)
   3.3347e-07 prot_P47147 + pmet_r_3121 => phosphate + 1-phosphatidyl-1D-myo-inositol (1-16:1, 2-16:1)  (cytoplasm)
   Genes: YMR1

1380. 1-phosphatidyl-1D-myo-inositol (1-16:1, 2-16:1) [cytoplasm] SLIME rxn
   1-phosphatidyl-1D-myo-inositol (1-16:1, 2-16:1) => 0.807012 1-phosphatidyl-1D-myo-inositol backbone + 0.508826 C16:1 chain  (cytoplasm)

1381. PI 3-P phosphatase (1-16:1, 2-16:1), cytoplasm (No2)
   2.5253e-05 prot_P50942 + pmet_r_3121 => phosphate + 1-phosphatidyl-1D-myo-inositol (1-16:1, 2-16:1)  (cytoplasm)
   Genes: INP52

1382. PI 3-P phosphatase (1-16:1, 2-16:1), cytoplasm (No3)
   2.5253e-05 prot_Q12271 + pmet_r_3121 => phosphate + 1-phosphatidyl-1D-myo-inositol (1-16:1, 2-16:1)  (cytoplasm)
   Genes: INP53

1383. PI 3,5-P2 phosphatase (1-16:1, 2-16:1), cytoplasm (No2)
   2.5253e-05 prot_Q12271 + pmet_r_3185 => phosphate + 1-phosphatidyl-1D-myo-inositol 3-phosphate (1-16:1, 2-16:1)  (cytoplasm)
   Genes: INP53

1384. PI 3,5-P2 phosphatase (1-18:0, 2-16:1), cytoplasm (arm)
   H2O + 1-phosphatidyl-1D-myo-inositol 3,5-bisphosphate (1-18:0, 2-16:1) => pmet_r_3186  (cytoplasm)
   Genes: INP52 or INP53

1385. PI 3,5-P2 phosphatase (1-18:0, 2-16:1), cytoplasm (No1)
   2.5253e-05 prot_P50942 + pmet_r_3186 => phosphate + 1-phosphatidyl-1D-myo-inositol 3-phosphate (1-18:0, 2-16:1)  (cytoplasm)
   Genes: INP52

1386. PI 3-P phosphatase (1-18:0, 2-16:1), cytoplasm (arm)
   H2O + 1-phosphatidyl-1D-myo-inositol 3-phosphate (1-18:0, 2-16:1) => pmet_r_3122  (cytoplasm)
   Genes: YMR1 or INP52 or INP53

1387. PI 3-P phosphatase (1-18:0, 2-16:1), cytoplasm (No1)
   3.3347e-07 prot_P47147 + pmet_r_3122 => phosphate + 1-phosphatidyl-1D-myo-inositol (1-18:0, 2-16:1)  (cytoplasm)
   Genes: YMR1

1388. 1-phosphatidyl-1D-myo-inositol (1-18:0, 2-16:1) [cytoplasm] SLIME rxn
   1-phosphatidyl-1D-myo-inositol (1-18:0, 2-16:1) => 0.837082 1-phosphatidyl-1D-myo-inositol backbone + 0.254413 C16:1 chain + 0.284483 C18:0 chain  (cytoplasm)

1389. PI 3-P phosphatase (1-18:0, 2-16:1), cytoplasm (No2)
   2.5253e-05 prot_P50942 + pmet_r_3122 => phosphate + 1-phosphatidyl-1D-myo-inositol (1-18:0, 2-16:1)  (cytoplasm)
   Genes: INP52

1390. PI 3-P phosphatase (1-18:0, 2-16:1), cytoplasm (No3)
   2.5253e-05 prot_Q12271 + pmet_r_3122 => phosphate + 1-phosphatidyl-1D-myo-inositol (1-18:0, 2-16:1)  (cytoplasm)
   Genes: INP53

1391. PI 3,5-P2 phosphatase (1-18:0, 2-16:1), cytoplasm (No2)
   2.5253e-05 prot_Q12271 + pmet_r_3186 => phosphate + 1-phosphatidyl-1D-myo-inositol 3-phosphate (1-18:0, 2-16:1)  (cytoplasm)
   Genes: INP53

1392. PI 3,5-P2 phosphatase (1-18:1, 2-16:1), cytoplasm (arm)
   H2O + 1-phosphatidyl-1D-myo-inositol 3,5-bisphosphate (1-18:1, 2-16:1) => pmet_r_3187  (cytoplasm)
   Genes: INP52 or INP53

1393. PI 3,5-P2 phosphatase (1-18:1, 2-16:1), cytoplasm (No1)
   2.5253e-05 prot_P50942 + pmet_r_3187 => phosphate + 1-phosphatidyl-1D-myo-inositol 3-phosphate (1-18:1, 2-16:1)  (cytoplasm)
   Genes: INP52

1394. PI 3-P phosphatase (1-18:1, 2-16:1), cytoplasm (arm)
   H2O + 1-phosphatidyl-1D-myo-inositol 3-phosphate (1-18:1, 2-16:1) => pmet_r_3123  (cytoplasm)
   Genes: YMR1 or INP52 or INP53

1395. PI 3-P phosphatase (1-18:1, 2-16:1), cytoplasm (No1)
   3.3347e-07 prot_P47147 + pmet_r_3123 => phosphate + 1-phosphatidyl-1D-myo-inositol (1-18:1, 2-16:1)  (cytoplasm)
   Genes: YMR1

1396. 1-phosphatidyl-1D-myo-inositol (1-18:1, 2-16:1) [cytoplasm] SLIME rxn
   1-phosphatidyl-1D-myo-inositol (1-18:1, 2-16:1) => 0.835066 1-phosphatidyl-1D-myo-inositol backbone + 0.254413 C16:1 chain + 0.282467 C18:1 chain  (cytoplasm)

1397. PI 3-P phosphatase (1-18:1, 2-16:1), cytoplasm (No2)
   2.5253e-05 prot_P50942 + pmet_r_3123 => phosphate + 1-phosphatidyl-1D-myo-inositol (1-18:1, 2-16:1)  (cytoplasm)
   Genes: INP52

1398. PI 3-P phosphatase (1-18:1, 2-16:1), cytoplasm (No3)
   2.5253e-05 prot_Q12271 + pmet_r_3123 => phosphate + 1-phosphatidyl-1D-myo-inositol (1-18:1, 2-16:1)  (cytoplasm)
   Genes: INP53

1399. PI 3,5-P2 phosphatase (1-18:1, 2-16:1), cytoplasm (No2)
   2.5253e-05 prot_Q12271 + pmet_r_3187 => phosphate + 1-phosphatidyl-1D-myo-inositol 3-phosphate (1-18:1, 2-16:1)  (cytoplasm)
   Genes: INP53

1400. PI 3,5-P2 phosphatase (1-16:0, 2-18:1), cytoplasm (arm)
   H2O + 1-phosphatidyl-1D-myo-inositol 3,5-bisphosphate (1-16:0, 2-18:1) => pmet_r_3188  (cytoplasm)
   Genes: INP52 or INP53

1401. PI 3,5-P2 phosphatase (1-16:0, 2-18:1), cytoplasm (No1)
   2.5253e-05 prot_P50942 + pmet_r_3188 => phosphate + 1-phosphatidyl-1D-myo-inositol 3-phosphate (1-16:0, 2-18:1)  (cytoplasm)
   Genes: INP52

1402. PI 3-P phosphatase (1-16:0, 2-18:1), cytoplasm (arm)
   H2O + 1-phosphatidyl-1D-myo-inositol 3-phosphate (1-16:0, 2-18:1) => pmet_r_3124  (cytoplasm)
   Genes: YMR1 or INP52 or INP53

1403. PI 3-P phosphatase (1-16:0, 2-18:1), cytoplasm (No1)
   3.3347e-07 prot_P47147 + pmet_r_3124 => phosphate + 1-phosphatidyl-1D-myo-inositol (1-16:0, 2-18:1)  (cytoplasm)
   Genes: YMR1

1404. 1-phosphatidyl-1D-myo-inositol (1-16:0, 2-18:1) [cytoplasm] SLIME rxn
   1-phosphatidyl-1D-myo-inositol (1-16:0, 2-18:1) => 0.837082 1-phosphatidyl-1D-myo-inositol backbone + 0.256429 C16:0 chain + 0.282467 C18:1 chain  (cytoplasm)

1405. PI 3-P phosphatase (1-16:0, 2-18:1), cytoplasm (No2)
   2.5253e-05 prot_P50942 + pmet_r_3124 => phosphate + 1-phosphatidyl-1D-myo-inositol (1-16:0, 2-18:1)  (cytoplasm)
   Genes: INP52

1406. PI 3-P phosphatase (1-16:0, 2-18:1), cytoplasm (No3)
   2.5253e-05 prot_Q12271 + pmet_r_3124 => phosphate + 1-phosphatidyl-1D-myo-inositol (1-16:0, 2-18:1)  (cytoplasm)
   Genes: INP53

1407. PI 3,5-P2 phosphatase (1-16:0, 2-18:1), cytoplasm (No2)
   2.5253e-05 prot_Q12271 + pmet_r_3188 => phosphate + 1-phosphatidyl-1D-myo-inositol 3-phosphate (1-16:0, 2-18:1)  (cytoplasm)
   Genes: INP53

1408. PI 3,5-P2 phosphatase (1-16:1, 2-18:1), cytoplasm (arm)
   H2O + 1-phosphatidyl-1D-myo-inositol 3,5-bisphosphate (1-16:1, 2-18:1) => pmet_r_3189  (cytoplasm)
   Genes: INP52 or INP53

1409. PI 3,5-P2 phosphatase (1-16:1, 2-18:1), cytoplasm (No1)
   2.5253e-05 prot_P50942 + pmet_r_3189 => phosphate + 1-phosphatidyl-1D-myo-inositol 3-phosphate (1-16:1, 2-18:1)  (cytoplasm)
   Genes: INP52

1410. PI 3-P phosphatase (1-16:1, 2-18:1), cytoplasm (arm)
   H2O + 1-phosphatidyl-1D-myo-inositol 3-phosphate (1-16:1, 2-18:1) => pmet_r_3125  (cytoplasm)
   Genes: YMR1 or INP52 or INP53

1411. PI 3-P phosphatase (1-16:1, 2-18:1), cytoplasm (No1)
   3.3347e-07 prot_P47147 + pmet_r_3125 => phosphate + 1-phosphatidyl-1D-myo-inositol (1-16:1, 2-18:1)  (cytoplasm)
   Genes: YMR1

1412. 1-phosphatidyl-1D-myo-inositol (1-16:1, 2-18:1) [cytoplasm] SLIME rxn
   1-phosphatidyl-1D-myo-inositol (1-16:1, 2-18:1) => 0.835066 1-phosphatidyl-1D-myo-inositol backbone + 0.254413 C16:1 chain + 0.282467 C18:1 chain  (cytoplasm)

1413. PI 3-P phosphatase (1-16:1, 2-18:1), cytoplasm (No2)
   2.5253e-05 prot_P50942 + pmet_r_3125 => phosphate + 1-phosphatidyl-1D-myo-inositol (1-16:1, 2-18:1)  (cytoplasm)
   Genes: INP52

1414. PI 3-P phosphatase (1-16:1, 2-18:1), cytoplasm (No3)
   2.5253e-05 prot_Q12271 + pmet_r_3125 => phosphate + 1-phosphatidyl-1D-myo-inositol (1-16:1, 2-18:1)  (cytoplasm)
   Genes: INP53

1415. PI 3,5-P2 phosphatase (1-16:1, 2-18:1), cytoplasm (No2)
   2.5253e-05 prot_Q12271 + pmet_r_3189 => phosphate + 1-phosphatidyl-1D-myo-inositol 3-phosphate (1-16:1, 2-18:1)  (cytoplasm)
   Genes: INP53

1416. PI 3,5-P2 phosphatase (1-18:0, 2-18:1), cytoplasm (arm)
   H2O + 1-phosphatidyl-1D-myo-inositol 3,5-bisphosphate (1-18:0, 2-18:1) => pmet_r_3190  (cytoplasm)
   Genes: INP52 or INP53

1417. PI 3,5-P2 phosphatase (1-18:0, 2-18:1), cytoplasm (No1)
   2.5253e-05 prot_P50942 + pmet_r_3190 => phosphate + 1-phosphatidyl-1D-myo-inositol 3-phosphate (1-18:0, 2-18:1)  (cytoplasm)
   Genes: INP52

1418. PI 3-P phosphatase (1-18:0, 2-18:1), cytoplasm (arm)
   H2O + 1-phosphatidyl-1D-myo-inositol 3-phosphate (1-18:0, 2-18:1) => pmet_r_3126  (cytoplasm)
   Genes: YMR1 or INP52 or INP53

1419. PI 3-P phosphatase (1-18:0, 2-18:1), cytoplasm (No1)
   3.3347e-07 prot_P47147 + pmet_r_3126 => phosphate + 1-phosphatidyl-1D-myo-inositol (1-18:0, 2-18:1)  (cytoplasm)
   Genes: YMR1

1420. 1-phosphatidyl-1D-myo-inositol (1-18:0, 2-18:1) [cytoplasm] SLIME rxn
   1-phosphatidyl-1D-myo-inositol (1-18:0, 2-18:1) => 0.865136 1-phosphatidyl-1D-myo-inositol backbone + 0.284483 C18:0 chain + 0.282467 C18:1 chain  (cytoplasm)

1421. PI 3-P phosphatase (1-18:0, 2-18:1), cytoplasm (No2)
   2.5253e-05 prot_P50942 + pmet_r_3126 => phosphate + 1-phosphatidyl-1D-myo-inositol (1-18:0, 2-18:1)  (cytoplasm)
   Genes: INP52

1422. PI 3-P phosphatase (1-18:0, 2-18:1), cytoplasm (No3)
   2.5253e-05 prot_Q12271 + pmet_r_3126 => phosphate + 1-phosphatidyl-1D-myo-inositol (1-18:0, 2-18:1)  (cytoplasm)
   Genes: INP53

1423. PI 3,5-P2 phosphatase (1-18:0, 2-18:1), cytoplasm (No2)
   2.5253e-05 prot_Q12271 + pmet_r_3190 => phosphate + 1-phosphatidyl-1D-myo-inositol 3-phosphate (1-18:0, 2-18:1)  (cytoplasm)
   Genes: INP53